Organism: Rattus norvegicus
Category: Metabolic

Summary
A triglyceride (TG, triacylglycerol, TAG, or triacylglyceride) is an ester derived from glycerol and three fatty acids. Triglycerides are the main constituents of body fat in humans and other animals, as well as vegetable fat. They are also present in the blood to enable the bidirectional transference of adipose fat and blood glucose from the liver, and are a major component of human skin oils (Wikipedia). De novo biosynthesis of triglycerides is also known as the phosphatidic acid pathway, and it is mainly associated with the liver and adipose tissue. All membrane-localized enzymes are coloured dark green in the image. First, dihydroxyacetone phosphate (or glycerone phosphate) from glycolysis is used by the cytosolic enzyme glycerol-3-phosphate dehydrogenase [NAD(+)] to synthesize sn-glycerol 3-phosphate. Second, the mitochondrial outer membrane enzyme glycerol-3-phosphate acyltransferase esterifies an acyl-group to the sn-1 position of sn-glycerol 3-phosphate to form 1-acyl-sn-glycerol 3-phosphate (lysophosphatidic acid or LPA). The next three steps are localized to the endoplasmic reticulum membrane. The enzyme 1-acyl-sn-glycerol-3-phosphate acyltransferase converts LPA into phosphatidic acid (1,2-diacyl-sn-glycerol 3-phosphate) by esterifying an acyl-group to the sn-2 position of the glycerol backbone. Next, magnesium-dependent phosphatidate phosphatase catalyzes the conversion of phosphatidic acid into diacylglycerol. Last, the enzyme diacylglycerol O-acyltransferase synthesizes triacylglycerol from diacylglycerol and a fatty acyl-CoA.

Proteins
Glycerol-3-phosphate dehydrogenase [NAD(+)] (Gpd1l, D3ZAP9); Glycerol-3-phosphate acyltransferase 2, mitochondrial (Gpat2, D3ZI76); 1-acylglycerol-3-phosphate O-acyltransferase 1; Lipin 2; Diacylglycerol O-acyltransferase 1 (Dgat1, Q9ERM3)

Metabolites
Coenzyme A; DG(16:0/18:2(9Z,12Z)/0:0); Dihydroxyacetone phosphate; Erucoyl-CoA; Glycerol 3-phosphate; Hydrogen Ion; LPA(16:0/0:0); Linoleoyl-CoA; NAD; NADH; PA(16:0/18:2(9Z,12Z)); Palmityl-CoA; Phosphate; TG(16:0/18:2(9Z,12Z)/22:1(13Z)); Water

Reactions and transport
1. NADH + Dihydroxyacetone phosphate + Hydrogen Ion => NAD + Glycerol 3-phosphate; enzyme: Glycerol-3-phosphate dehydrogenase [NAD(+)], cytoplasmic (Gpd1l)
2. Palmityl-CoA + Glycerol 3-phosphate => Coenzyme A + LPA(16:0/0:0); enzyme: Glycerol-3-phosphate acyltransferase 2, mitochondrial (Gpat2)
3. Transport: LPA(16:0/0:0) [Mitochondrial Outer Membrane] => LPA(16:0/0:0) [Endoplasmic Reticulum Membrane]
4. Linoleoyl-CoA + LPA(16:0/0:0) => Coenzyme A + PA(16:0/18:2(9Z,12Z)); enzyme: 1-acylglycerol-3-phosphate O-acyltransferase 1
5. Water + PA(16:0/18:2(9Z,12Z)) => DG(16:0/18:2(9Z,12Z)/0:0) + Phosphate; enzyme: Lipin 2
6. DG(16:0/18:2(9Z,12Z)/0:0) + Erucoyl-CoA => Coenzyme A + TG(16:0/18:2(9Z,12Z)/22:1(13Z)); enzyme: Diacylglycerol O-acyltransferase (Dgat1)

Linked pathways
Glycolysis via Dihydroxyacetone phosphate

Pathway: De Novo Triacylglycerol Biosynthesis TG(16:0/18:2(9Z,12Z)/22:1(13Z)) (SMP0089267, PW090287)